iETEC_1333 (pascalaldo/bigg_models_data): Cofactor and Prosthetic Group Biosynthesis (part 1 of 2)
Organism: an organism or community that the file does not name
227 reactions and 179 genes.

- apoprotein + Coenzyme A → Adenosine 3',5'-bisphosphate + acyl carrier protein + H+ in the cytosol. acyl-carrier protein synthase (EC 2.7.8.7), encoded by ETEC_3721 or ETEC_2776.
- L-Glutamine + chorismate → 4-amino-4-deoxychorismate + L-Glutamate in the cytosol. 4-amino-4-deoxychorismate synthase (EC 2.6.1.85), encoded by ETEC_3611 and ETEC_1844.
- 4-amino-4-deoxychorismate → Pyruvate + 4-Aminobenzoate + H+ in the cytosol. 4-aminobenzoate synthase (EC 4.1.3.38), encoded by ETEC_1161.
- 4-Aminobenzoate + 6-hydroxymethyl-dihydropterin pyrophosphate → Dihydropteroate + Diphosphate in the cytosol. dihydropteroate synthase (EC 2.5.1.15), encoded by ETEC_3442.
- Dihydropteroate + ATP + L-Glutamate → ADP + Phosphate + H+ + 7,8-Dihydrofolate in the cytosol. dihydrofolate synthase (EC 6.3.2.12, 6.3.2.17), encoded by ETEC_2451.
- Nicotinamide adenine dinucleotide phosphate - reduced + H+ + 7,8-Dihydrofolate ⇌ 5,6,7,8-Tetrahydrofolate + Nicotinamide adenine dinucleotide phosphate in the cytosol. dihydrofolate reductase (EC 1.5.1.3), encoded by ETEC_1640 or ETEC_0048.
- Pyruvate + Glyceraldehyde 3-phosphate + H+ → 1-deoxy-D-xylulose 5-phosphate + CO2 in the cytosol. 1-deoxy-D-xylulose 5-phosphate synthase (EC 2.2.1.7), encoded by ETEC_0473.
- 1-deoxy-D-xylulose 5-phosphate + Nicotinamide adenine dinucleotide phosphate - reduced + H+ → Nicotinamide adenine dinucleotide phosphate + 2-C-methyl-D-erythritol 4-phosphate in the cytosol. 1-deoxy-D-xylulose reductoisomerase (EC 1.1.1.267), encoded by ETEC_0168.
- CTP + 2-C-methyl-D-erythritol 4-phosphate + H+ → Diphosphate + 4-(cytidine 5'-diphospho)-2-C-methyl-D-erythritol in the cytosol. 2-C-methyl-D-erythritol 4-phosphate cytidylyltransferase (EC 2.7.7.60), encoded by ETEC_2938.
- ATP + 4-(cytidine 5'-diphospho)-2-C-methyl-D-erythritol → 2-phospho-4-(cytidine 5'-diphospho)-2-C-methyl-D-erythritol + ADP + H+ in the cytosol. 4-(cytidine 5'-diphospho)-2-C-methyl-D-erythritol kinase (EC 2.7.1.148), encoded by ETEC_1312.
- 2-phospho-4-(cytidine 5'-diphospho)-2-C-methyl-D-erythritol → CMP + 2-C-methyl-D-erythritol 2,4-cyclodiphosphate in the cytosol. 2-C-methyl-D-erythritol 2,4-cyclodiphosphate synthase (EC 4.6.1.12), encoded by ETEC_2937.
- 2 Flavodoxin reduced + 2-C-methyl-D-erythritol 2,4-cyclodiphosphate + H+ → 1-hydroxy-2-methyl-2-(E)-butenyl 4-diphosphate + H2O + 2 flavodoxin semi oxidized in the cytosol. 2C-methyl-D-erythritol 2,4 cyclodiphosphate dehydratase, encoded by (ETEC_3088 and ETEC_2672) or (ETEC_0701 and ETEC_2672).
- Nicotinamide adenine dinucleotide - reduced + 1-hydroxy-2-methyl-2-(E)-butenyl 4-diphosphate + H+ → Nicotinamide adenine dinucleotide + H2O + Dimethylallyl diphosphate in the cytosol. 1-hydroxy-2-methyl-2-(E)-butenyl 4-diphosphate reductase (dmpp) (EC 1.17.1.2), encoded by ETEC_0029.
- Isopentenyl diphosphate + Dimethylallyl diphosphate → Geranyl diphosphate + Diphosphate in the cytosol. dimethylallyltranstransferase (EC 2.5.1.1), encoded by ETEC_0474.
- Geranyl diphosphate + Isopentenyl diphosphate → Farnesyl diphosphate + Diphosphate in the cytosol. geranyltranstransferase (EC 2.5.1.10), encoded by ETEC_0474.
- Protoheme + Farnesyl diphosphate + H2O → Heme O + Diphosphate in the cytosol. Heme O synthase (EC 2.5.1.-), encoded by ETEC_0481.
- Farnesyl diphosphate + 5 Isopentenyl diphosphate → all-trans-Octaprenyl diphosphate + 5 Diphosphate in the cytosol. Octaprenyl pyrophosphate synthase (EC 2.5.1.90), encoded by ETEC_3452.
- all-trans-Octaprenyl diphosphate + H+ + 1,4-Dihydroxy-2-naphthoate → 2-Demethylmenaquinol 8 + Diphosphate + CO2 in the cytosol. 1,4-dihydroxy-2-naphthoate octaprenyltransferase (EC 2.5.1.74), encoded by ETEC_4199.
- 2-Demethylmenaquinol 8 + S-Adenosyl-L-methionine → Menaquinol 8 + S-Adenosyl-L-homocysteine + H+ in the cytosol. S-adenosylmethione:2-demthylmenaquinole methyltransferase (menaquinone 8) (EC 2.1.1.163), encoded by ETEC_4110.
- 4-Hydroxybenzoate + all-trans-Octaprenyl diphosphate → 3-Octaprenyl-4-hydroxybenzoate + Diphosphate in the cytosol. Hydroxybenzoate octaprenyltransferase (EC 2.5.1.39), encoded by ETEC_4295.
- 3-Octaprenyl-4-hydroxybenzoate + H+ → 2-Octaprenylphenol + CO2 in the cytosol. Octaprenyl-hydroxybenzoate decarboxylase (EC 4.1.1.98), encoded by ETEC_4118 and ETEC_2447.
- 2-Octaprenylphenol + 0.5 O2 → 2-Octaprenyl-6-hydroxyphenol in the cytosol. 2-Octaprenylphenol hydroxylase, encoded by ETEC_4112.
- 2-Octaprenyl-6-hydroxyphenol + S-Adenosyl-L-methionine → S-Adenosyl-L-homocysteine + 2-Octaprenyl-6-methoxyphenol + H+ in the cytosol. 2-octaprenyl-6-hydroxyphenol methylase (EC 2.1.1.222), encoded by ETEC_2365.
- 2-Octaprenyl-6-methoxyphenol + 0.5 O2 → 2-Octaprenyl-6-methoxy-1,4-benzoquinol in the cytosol. 2-octaprenyl-6-methoxyphenol hydroxylase, encoded by ETEC_3100.
- 2-Octaprenyl-6-methoxy-1,4-benzoquinol + S-Adenosyl-L-methionine → 2-Octaprenyl-3-methyl-6-methoxy- 1,4-benzoquinol + S-Adenosyl-L-homocysteine + H+ in the cytosol. 2-Octaprenyl-6-methoxy-benzoquinol methylase (EC 2.1.1.201), encoded by ETEC_4110.
- 2-Octaprenyl-3-methyl-6-methoxy- 1,4-benzoquinol + 0.5 O2 → 2-Octaprenyl-3-methyl-5-hydroxy-6-methoxy-1,4-benzoquinol in the cytosol. 2-Octaprenyl-3-methyl-6-methoxy-1,4-benzoquinol hydroxylase, encoded by ETEC_0690.
- 2-Octaprenyl-3-methyl-5-hydroxy-6-methoxy-1,4-benzoquinol + S-Adenosyl-L-methionine → S-Adenosyl-L-homocysteine + H+ + Ubiquinol-8 in the cytosol. 3-Dimethylubiquinonol 3-methyltransferase (EC 2.1.1.64), encoded by ETEC_2365.
- 2-Octaprenyl-3-methyl-6-methoxy- 1,4-benzoquinol + Nicotinamide adenine dinucleotide + 2 ATP + 3 H2O → Nicotinamide adenine dinucleotide - reduced + 2 ADP + 2 Phosphate + 2-Octaprenyl-3-methyl-5-hydroxy-6-methoxy-1,4-benzoquinol + 3 H+ in the cytosol. 2-Octaprenyl-3-methyl-6-methoxy-1,4-benzoquinol hydroxylase (anaerobic), no gene assigned.
- 2-Octaprenyl-6-methoxyphenol + 2 ATP + Nicotinamide adenine dinucleotide + 3 H2O → 2-Octaprenyl-6-methoxy-1,4-benzoquinol + Nicotinamide adenine dinucleotide - reduced + 2 ADP + 2 Phosphate + 3 H+ in the cytosol. 2-octaprenyl-6-methoxyphenol hydroxylase (anaerobic), no gene assigned.
- 2-Octaprenylphenol + 2 ATP + Nicotinamide adenine dinucleotide + 3 H2O → 2-Octaprenyl-6-hydroxyphenol + Nicotinamide adenine dinucleotide - reduced + 2 ADP + 2 Phosphate + 3 H+ in the cytosol. 2-Octaprenylphenol hydroxylase (anaerobic), no gene assigned.
- Farnesyl diphosphate + 8 Isopentenyl diphosphate → 8 Diphosphate + Undecaprenyl diphosphate in the cytosol. Undecaprenyl diphosphate synthase (EC 2.5.1, 2.5.1.31, 2.5.1.), encoded by ETEC_0169.
- Isopentenyl diphosphate ⇌ Dimethylallyl diphosphate in the cytosol. isopentenyl-diphosphate D-isomerase (EC 5.3.3.2), encoded by ETEC_3082.
- Nicotinamide adenine dinucleotide - reduced + 1-hydroxy-2-methyl-2-(E)-butenyl 4-diphosphate + H+ → Nicotinamide adenine dinucleotide + Isopentenyl diphosphate + H2O in the cytosol. 1-hydroxy-2-methyl-2-(E)-butenyl 4-diphosphate reductase (ipdp) (EC 1.17.1.2), encoded by ETEC_0029.
- Nicotinamide adenine dinucleotide - reduced + 2-C-methyl-D-erythritol 2,4-cyclodiphosphate → 1-hydroxy-2-methyl-2-(E)-butenyl 4-diphosphate + Nicotinamide adenine dinucleotide + H2O in the cytosol. 2C methyl D erythritol 2 4 cyclodiphosphate dehydratase, encoded by ETEC_2672.
- O-Phospho-4-hydroxy-L-threonine + 1-deoxy-D-xylulose 5-phosphate + Nicotinamide adenine dinucleotide → Nicotinamide adenine dinucleotide - reduced + CO2 + Pyridoxine 5'-phosphate + Phosphate + 2 H2O + H+ in the cytosol. Pyridoxine 5'-phosphate synthase, encoded by ETEC_0052 and ETEC_2777.
- Nicotinamide adenine dinucleotide + Pyridoxine 5'-phosphate → Nicotinamide adenine dinucleotide - reduced + Pyridoxal 5'-phosphate + H+ in the cytosol. pyridoxine 5'-phosphate oxidase (anaerboic, no gene assigned.
- D-Alanine + Pyridoxal 5'-phosphate → Pyruvate + Pyridoxamine 5'-phosphate in the cytosol. D-alanine transaminase, encoded by ETEC_2708 or ETEC_0937.
- Pyridoxamine 5'-phosphate + H2O → Phosphate + Pyridoxamine in the cytosol. hypothetical enyme (EC 3.1.3.74), no gene assigned.
- ATP + Pyridoxamine → Pyridoxamine 5'-phosphate + ADP + H+ in the cytosol. pyridoxamine kinase (EC 2.7.1.35), encoded by ETEC_2531.
- O2 + Pyridoxamine 5'-phosphate + H2O → Ammonium + Hydrogen peroxide + Pyridoxal 5'-phosphate in the cytosol. pyridoxamine 5'-phosphate oxidase (EC 1.4.3.5), encoded by ETEC_1673.
- Pyridoxal 5'-phosphate + L-Alanine → Pyruvate + Pyridoxamine 5'-phosphate in the cytosol. alanine transaminase, encoded by ETEC_0937 or ETEC_2708.
- Pyridoxal 5'-phosphate + H2O → Phosphate + Pyridoxal in the cytosol. Pyridoxal 5-phosphate phosphatase (EC 3.1.3.74), encoded by ETEC_0499 or ETEC_4103 or ETEC_0770.
- ATP + Pyridoxal → ADP + Pyridoxal 5'-phosphate + H+ in the cytosol. pyridoxal kinase (EC 2.7.1.35), encoded by ETEC_1671 or ETEC_2531.
- O2 + Pyridoxine 5'-phosphate → Hydrogen peroxide + Pyridoxal 5'-phosphate in the cytosol. pyridoxine 5'-phosphate oxidase (EC 1.4.3.5), encoded by ETEC_1673.
- Pyridoxine 5'-phosphate + H2O → Phosphate + Pyridoxine in the cytosol. Pyridoxine 5-phosphate phosphatase (EC 3.1.3.74), encoded by ETEC_0770.
- ATP + Pyridoxine → ADP + Pyridoxine 5'-phosphate + H+ in the cytosol. pyridoxine kinase (EC 2.7.1.35), encoded by ETEC_2531.
- dehydroglycine + Nicotinamide adenine dinucleotide phosphate - reduced + IscS with bound sulfur + H+ + 1-deoxy-D-xylulose 5-phosphate + ATP → AMP + 2 H2O + 4-Methyl-5-(2-phosphoethyl)-thiazole + Diphosphate + Nicotinamide adenine dinucleotide phosphate + CO2 + IscS sulfur acceptor protein in the cytosol. thiazole phosphate synthesis, encoded by ETEC_2687 and ETEC_4252 and ETEC_4249 and ETEC_0476 and ETEC_4251.
- 2-Methyl-4-amino-5-hydroxymethylpyrimidine diphosphate + 4-Methyl-5-(2-phosphoethyl)-thiazole + H+ → Diphosphate + Thiamin monophosphate in the cytosol. thiamine-phosphate diphosphorylase (EC 2.5.1.3), encoded by ETEC_4253.
- ATP + Thiamin monophosphate → ADP + Thiamine diphosphate in the cytosol. thiamine-phosphate kinase (EC 2.7.4.16), encoded by ETEC_0470.
- Thiamine diphosphate + H2O → Phosphate + Thiamin monophosphate + H+ in the cytosol. thiamin pyrophosphatase (EC 3.6.1, 3.6.1.-, 3.6.1.15), encoded by ETEC_1258.
- ADP + Thiamine diphosphate + H+ → adenosine thiamine triphosphate + Phosphate in the cytosol. ThDP adenylyl transferase (EC 2.7.7), no gene assigned.
- L-Cysteine + IscS sulfur acceptor protein → IscS with bound sulfur + L-Alanine in the cytosol. ISC Cysteine desulfuration, encoded by ETEC_2687.
- Pimeloyl-[acyl-carrier protein] + L-Alanine → 8-Amino-7-oxononanoate + acyl carrier protein + CO2 in the cytosol. 8-amino-7-oxononanoate synthase (EC 2.3.1.47), encoded by ETEC_0841.
- S-Adenosyl-L-methionine + 8-Amino-7-oxononanoate ⇌ 7,8-Diaminononanoate + S-Adenosyl-4-methylthio-2-oxobutanoate in the cytosol. adenosylmethionine-8-amino-7-oxononanoate transaminase (EC 2.6.1.62), encoded by ETEC_0839.
- ATP + 7,8-Diaminononanoate + CO2 → ADP + Phosphate + Dethiobiotin + 3 H+ in the cytosol. dethiobiotin synthase (EC 6.3.3.3), encoded by ETEC_0843.
- [2Fe-2S] iron-sulfur cluster + Dethiobiotin + S-Adenosyl-L-methionine → 5'-Deoxyadenosine + H+ + [2Fe-1S] desulfurated iron-sulfur cluster + Biotin + L-Methionine in the cytosol. Biotin synthase, encoded by ETEC_0840.
- [2Fe-1S] desulfurated iron-sulfur cluster + IscS with bound sulfur + IscU scaffold protein → IscU with bound [2Fe-2S] cluster + IscS sulfur acceptor protein + 4 H+ in the cytosol. ISC [2Fe-2S] regeneration, encoded by ETEC_2687 and ETEC_2686.
- Flavin adenine dinucleotide reduced + 2 Fe2+ + IscU with bound [2Fe-2S] cluster + 2 IscS with bound sulfur → Flavin adenine dinucleotide oxidized + IscU with two bound [2Fe-2S] clusters + 2 IscS sulfur acceptor protein + 6 H+ in the cytosol. ISC [2Fe-2S] Synthesis II, encoded by ETEC_4086 and ETEC_2687 and ETEC_2686.
- Flavin adenine dinucleotide reduced + IscU with two bound [2Fe-2S] clusters + 2 H+ → IscU with bound [4Fe-4S] cluster + Flavin adenine dinucleotide oxidized in the cytosol. ISC [4Fe-4S] Reduction, encoded by ETEC_2686.
- IscU with bound [4Fe-4S] cluster + 4 H+ → IscU scaffold protein + [4Fe-4S] iron-sulfur cluster in the cytosol. ISC [4Fe-4S] Transfer, encoded by ETEC_2685 and ETEC_2686.
- 2 H+ + Hydrogen peroxide + 2 [4Fe-4S] iron-sulfur cluster → 2 Fe3+ + 2 H2O + 2 [3Fe-4S] damaged iron-sulfur cluster in the cytosol. iron-sulfur cluster damage (peroxide, spontaneous), spontaneous (no gene).
- Fe2+ + [3Fe-4S] damaged iron-sulfur cluster → [4Fe-4S] iron-sulfur cluster in the cytosol. iron-sulfur cluster repair, encoded by ETEC_4562.
- 2 H+ + 2 Nitric oxide + 2 [4Fe-4S] iron-sulfur cluster → Nitrous oxide + 2 Fe3+ + H2O + 2 [3Fe-4S] damaged iron-sulfur cluster in the cytosol. iron-sulfur cluster damage (nitrous oxide, spontaneous), spontaneous (no gene).
- Flavin adenine dinucleotide reduced + 2 Fe3+ → 2 Fe2+ + Flavin adenine dinucleotide oxidized + 2 H+ in the cytosol. Fe(III) reduction, encoded by ETEC_4119.
- Fe2+ + Protoporphyrin → Protoheme + 2 H+ in the cytosol. Ferrochelatase (EC 4.99.1.1), encoded by ETEC_0527.
- Flavin adenine dinucleotide reduced + 2 Fe2+ + 2 IscS with bound sulfur + IscU scaffold protein → 6 H+ + Flavin adenine dinucleotide oxidized + IscU with bound [2Fe-2S] cluster + 2 IscS sulfur acceptor protein in the cytosol. ISC [2Fe-2S] Synthesis, encoded by ETEC_4086 and ETEC_2687 and ETEC_2686.
- IscU with bound [2Fe-2S] cluster + 4 H+ → [2Fe-2S] iron-sulfur cluster + IscU scaffold protein in the cytosol. ISC [2Fe-2S] Transfer, encoded by ETEC_2685 and ETEC_2686.
- Flavin adenine dinucleotide reduced + 2 Fe2+ + SufBCD scaffold complex + ATP + H2O + 2 SufSE with bound sulfur → Phosphate + 2 SufSE sulfur acceptor complex + SufBCD with bound [2Fe-2S] cluster + Flavin adenine dinucleotide oxidized + ADP + 7 H+ in the cytosol. SUF [2Fe-2S] Synthesis, encoded by ETEC_4086 and ETEC_1716 and ETEC_1715 and ETEC_1714 and ETEC_1712 and ETEC_1713.
- Flavin adenine dinucleotide reduced + 2 Fe2+ + ATP + 2 SufSE with bound sulfur + H2O + SufBCD with bound [2Fe-2S] cluster → 2 SufSE sulfur acceptor complex + Flavin adenine dinucleotide oxidized + ADP + Phosphate + SufBCD with two bound [2Fe-2S] clusters + 7 H+ in the cytosol. SUF [2Fe-2S] Synthesis II, encoded by ETEC_4086 and ETEC_1716 and ETEC_1715 and ETEC_1714 and ETEC_1712 and ETEC_1713.
- Flavin adenine dinucleotide reduced + SufBCD with two bound [2Fe-2S] clusters + 2 H+ → SufBCD with bound [4Fe-4S] cluster + Flavin adenine dinucleotide oxidized in the cytosol. SUF [4Fe-4S] Reduction, encoded by ETEC_1716 and ETEC_1715 and ETEC_1714.
- SufBCD with bound [4Fe-4S] cluster + 4 H+ → SufBCD scaffold complex + [4Fe-4S] iron-sulfur cluster in the cytosol. SUF [4Fe-4S] Transfer, encoded by ETEC_1717 and ETEC_1716 and ETEC_1715 and ETEC_1714.
- [4Fe-4S] iron-sulfur cluster + Nicotinamide adenine dinucleotide + octanoate (protein bound) + 2 S-Adenosyl-L-methionine + H+ → 2 Fe2+ + [2Fe-2S] iron-sulfur cluster + 2 5'-Deoxyadenosine + Nicotinamide adenine dinucleotide - reduced + lipoate (protein bound) + 2 L-Methionine in the cytosol. Lipoate synthase, encoded by ETEC_0656.
- 5'-Deoxyadenosine + H2O → Adenine + 5'-deoxyribose in the cytosol. 5'-deoxyadenosine nuclosidase, encoded by ETEC_0155.
- Fe2+ + sirohydrochlorin → Siroheme + 3 H+ in the cytosol. sirohydrochlorin ferrochelatase (EC 4.99.1.4), encoded by ETEC_3619.
- SufBCD scaffold complex + [2Fe-1S] desulfurated iron-sulfur cluster + SufSE with bound sulfur + H2O + ATP → SufSE sulfur acceptor complex + 5 H+ + SufBCD with bound [2Fe-2S] cluster + Phosphate + ADP in the cytosol. SUF [2Fe-2S] regeneration, encoded by ETEC_1716 and ETEC_1715 and ETEC_1714 and ETEC_1712 and ETEC_1713.
- SufBCD with bound [2Fe-2S] cluster + 4 H+ → [2Fe-2S] iron-sulfur cluster + SufBCD scaffold complex in the cytosol. SUF [2Fe-2S] Transfer, encoded by ETEC_1717 and ETEC_1716 and ETEC_1715 and ETEC_1714.
- SufSE sulfur acceptor complex + L-Cysteine → SufSE with bound sulfur + L-Alanine in the cytosol. SUF Cysteine desulfuration, encoded by ETEC_1712 and ETEC_1713.
- Nicotinamide adenine dinucleotide - reduced + MoaD Protein with bound AMP + IscS with bound sulfur → AMP + Nicotinamide adenine dinucleotide + IscS sulfur acceptor protein + MoaD Protein with thiocarboxylate in the cytosol. MoaD sulfuration (nadh, assumed), encoded by ETEC_2687 and ETEC_0849.
- cyclic pyranopterin monophosphate + 2 MoaD Protein with thiocarboxylate + Cu2+ → molybdopterin + 2 MoaD Protein with carboxylate + 5 H+ in the cytosol. molybdopterin synthase, encoded by ETEC_0849 and ETEC_0850.
- ATP + MoaD Protein with carboxylate + H+ → Diphosphate + MoaD Protein with bound AMP in the cytosol. molybdopterin synthase sulfurylase, encoded by ETEC_0893.
- molybdopterin + ATP + H+ → Diphosphate + adenylated molybdopterin in the cytosol. molybdopterin adenylyltransferase (EC 2.7.7.75), encoded by ETEC_0009.
- molybdenum cofactor + adenylated molybdopterin → AMP + bis-molybdenum cofactor + Cu2+ in the cytosol. bis-molybdenum cofactor synthase, encoded by ETEC_0894.
- GTP + bis-molybdenum cofactor + H+ → bis-molybdopterin mono-guanine dinucleotide + Diphosphate in the cytosol. bis-molybdopterin guanine dinucleotide synthase (single GDP), encoded by ETEC_4127 or (ETEC_4127 and ETEC_4126).
- bis-molybdopterin mono-guanine dinucleotide + GTP + H+ → bis-molybdopterin guanine dinucleotide + Diphosphate in the cytosol. bis-molybdopterin guanine dinucleotide synthase, encoded by ETEC_4127 or (ETEC_4127 and ETEC_4126).
- adenylated molybdopterin + tungsten binding cofactor → AMP + tungsten bispterin cofactor + Cu2+ in the cytosol. tungsten bispterin cofactor synthase, encoded by ETEC_0894.
- tungsten bispterin cofactor + GTP + H+ → tungsten bispterin cofactor mono-guanine dinucleotide + Diphosphate in the cytosol. tungsten bispterin guanine dinucleotide synthase (single GDP), encoded by ETEC_4127 or (ETEC_4127 and ETEC_4126).
- tungsten bispterin cofactor mono-guanine dinucleotide + GTP + H+ → tungsten bispterin cofactor guanine dinucleotide + Diphosphate in the cytosol. tungsten bispterin guanine dinucleotide synthase, encoded by ETEC_4127 or (ETEC_4127 and ETEC_4126).
- adenylated molybdopterin + Molybdate + 2 H+ → molybdenum cofactor + AMP + H2O + Cu2+ in the cytosol. molybdenum cofactor synthase, encoded by ETEC_0894.
- molybdenum cofactor + CTP + H+ → Diphosphate + molybdopterin cytosine dinucleotide in the cytosol. molybdopterin cytidine dinucleotide synthase, encoded by ETEC_3071.
- GTP + molybdenum cofactor + H+ → molybdopterin guanine dinucleotide + Diphosphate in the cytosol. molybdopterin guanine dinucleotide synthase, encoded by ETEC_4127 or (ETEC_4127 and ETEC_4126).
- adenylated molybdopterin + 2 H+ + tungstate → AMP + H2O + tungsten binding cofactor + Cu2+ in the cytosol. tungsten pterin cofactor synthase, encoded by ETEC_0894.
- 1-deoxy-D-xylulose 5-phosphate + ATP + L-Tyrosine + L-Cysteine → AMP + 4-Methyl-5-(2-phosphoethyl)-thiazole + Diphosphate + 4-Hydroxy-benzyl-alcohol + H2O + CO2 + L-Alanine + H+ in the cytosol. thiazole phosphate synthesis, encoded by ETEC_2687 and ETEC_4252 and (ETEC_4249 and ETEC_4250) and ETEC_0476 and ETEC_4251.
- L-Glutamate + L-Cysteine + ATP → ADP + Phosphate + gamma-L-Glutamyl-L-cysteine + H+ in the cytosol. gamma-glutamylcysteine synthetase (EC 6.3.2.2), encoded by ETEC_2884.
- Glycine + ATP + gamma-L-Glutamyl-L-cysteine → Phosphate + Reduced glutathione + ADP + H+ in the cytosol. glutathione synthetase (EC 6.3.2.3), encoded by ETEC_3137.
- Reduced glutathione + Formaldehyde ⇌ hydroxymethylglutathione in the cytosol. formaldehyde glutathione ligase (spontaneous) (EC 4.4.1.22), spontaneous (no gene).
- Nicotinamide adenine dinucleotide + hydroxymethylglutathione ⇌ S-Formylglutathione + Nicotinamide adenine dinucleotide - reduced + H+ in the cytosol. formaldehyde dehydrogenase (EC 1.1.1, 1.1.1.284), encoded by ETEC_0412.
- S-Formylglutathione + H2O → Reduced glutathione + Formate + H+ in the cytosol. S-Formylglutathione hydralase (EC 3.1.2.12), encoded by ETEC_2289 or ETEC_0411.
- Oxidized glutathione + Nicotinamide adenine dinucleotide phosphate - reduced + H+ ⇌ 2 Reduced glutathione + Nicotinamide adenine dinucleotide phosphate in the cytosol. glutathione oxidoreductase (EC 1.8.1.7), encoded by ETEC_3747.
- ATP + L-Glutamate + tRNA (Glu) → L-Glutamyl-tRNA(Glu) + AMP + Diphosphate in the cytosol. Glutamyl-tRNA synthetase (EC 6.1.1, 6.1.1.17, 6.1.1.24), encoded by ETEC_2516.
- L-Glutamyl-tRNA(Glu) + Nicotinamide adenine dinucleotide phosphate - reduced + H+ → L-Glutamate 1-semialdehyde + tRNA (Glu) + Nicotinamide adenine dinucleotide phosphate in the cytosol. glutamyl-tRNA reductase (EC 1.2.1.70), encoded by ETEC_1314.
- L-Glutamate 1-semialdehyde ⇌ 5-Amino-4-oxopentanoate in the cytosol. glutamate-1-semialdehyde aminotransferase (EC 5.4.3.8), encoded by ETEC_0150.
- 2 5-Amino-4-oxopentanoate → Porphobilinogen + 2 H2O + H+ in the cytosol. porphobilinogen synthase (EC 4.2.1.24), encoded by ETEC_0423.
- 4 Porphobilinogen + H2O → Hydroxymethylbilane + 4 Ammonium in the cytosol. hydroxymethylbilane synthase (EC 2.5.1.61, 4.3.1.8), encoded by ETEC_4084.
- Hydroxymethylbilane → H2O + Uroporphyrinogen III in the cytosol. uroporphyrinogen-III synthase (EC 4.2.1.75), encoded by ETEC_4083.
- Uroporphyrinogen III + 2 S-Adenosyl-L-methionine → 2 S-Adenosyl-L-homocysteine + dihydrosirohydrochlorin + H+ in the cytosol. uroporphyrinogen methyltransferase (EC 2.1.1.107), encoded by ETEC_4082 or ETEC_3619.
- Nicotinamide adenine dinucleotide + dihydrosirohydrochlorin → sirohydrochlorin + Nicotinamide adenine dinucleotide - reduced + H+ in the cytosol. sirohydrochlorin dehydrogenase (NAD) (EC 1.3.1.76), encoded by ETEC_3619.
- dihydrosirohydrochlorin + Co2+ → Cobalt-precorrin-2 + 2 H+ in the cytosol. Sirohydrochlorin cobaltochelatase (EC 4.99.1.3), encoded by ETEC_3619.
- Uroporphyrinogen III + 4 H+ → Coproporphyrinogen III + 4 CO2 in the cytosol. uroporphyrinogen decarboxylase (uroporphyrinogen III) (EC 4.1.1.37), encoded by ETEC_4257.
- Coproporphyrinogen III + O2 + 2 H+ → 2 CO2 + Protoporphyrinogen IX + 2 H2O in the cytosol. coproporphyrinogen oxidase (O2 required) (EC 1.3.3.3), encoded by ETEC_2549.